EMBL GEMs Alloprevotella tannerae ATCC 51259: Glutamate metabolism
Organism: Alloprevotella tannerae ATCC 51259
4 reactions and 3 genes.
The model file names no subsystems; reactions are grouped by the subsystem or pathway that their identifiers have in BiGG, VMH, KEGG or MetaCyc, so a group may be only a fragment of its pathway.

1. Glutamine synthetase (GLNS), EC 6.3.1.2
   ATP + L-Glutamate + Ammonium -> ADP + L-Glutamine + H+ + Phosphate  (cytosol)
   Genes: GCWU000325_RS02165

2. Glutamate dehydrogenase  NAD (GLUDxi), EC 1.4.1.4
   L-Glutamate + H2O + NAD+ -> 2-Oxoglutarate + H+ + NADH + Ammonium  (cytosol)
   Genes: gdhA

3. Glutamate dehydrogenase (NADP) (GLUDy), EC 1.4.1.4
   L-Glutamate + H2O + NADP+ <-> 2-Oxoglutarate + H+ + NADPH + Ammonium  (cytosol)
   Genes: gdhA

4. Glutaminase (GLUNpp), EC 6.3.5.5
   L-Glutamine + H2O -> L-Glutamate + Ammonium  (periplasm)
   Genes: GCWU000325_RS10460

Genes: GCWU000325_RS02165, gdhA, GCWU000325_RS10460